PJ (cumbof/muODE): L-homocysteine biosynthesis
Organism: an organism or community that the file does not name
4 reactions and 4 genes.

1. Acetyl-CoA:L-homoserine O-acetyltransferase, EC 2.3.1.31
   Acetyl-CoA + L-Homoserine => CoA + O-Acetyl-L-homoserine  (cytosol)
   Genes: CP102285_1_1873
   KEGG R01776; MetaNetX MNXR100736

2. O-acetyl-L-homoserine:methanethiol 3-amino-3-carboxypropyltransferase, EC 2.5.1.49
   MTTL + O-Acetyl-L-homoserine => H+ + L-Methionine + Acetate  (cytosol)
   Genes: CP102285_1_3331 or CP102285_1_3826
   KEGG R00651; MetaNetX MNXR95634

3. O-acetyl-L-homoserine:hydrogen sulfide S-(3-amino-3-carboxypropyl)transferase, EC 2.5.1.49
   O-Acetyl-L-homoserine + H2S => Homocysteine + Acetate  (cytosol)
   Genes: CP102285_1_3331 or CP102285_1_3826
   KEGG R01287; MetaNetX MNXR95631

4. O3-acetyl-L-serine:thiosulfate 2-amino-2-carboxyethyltransferase (reducing, L-cysteine-forming), EC 2.5.1.49
   O-Acetyl-L-serine + H2S2O3 + trdrd => H+ + Acetate + L-Cysteine + Sulfite + trdox  (cytosol)
   Genes: CP102285_1_1001 or CP102285_1_3331 or CP102285_1_3826
   KEGG R04859; MetaNetX MNXR95636